One subsystem of filtered-Reactions.tbl (DriesClose/Validation-PaRMMoSaHN), a genome-scale metabolic model of an organism or community that the file does not name: 43 reactions and 15 genes.

1. 2-phospho-D-glycerate hydro-lyase (phosphoenolpyruvate-forming), EC 4.2.1.11
   2-Phospho-D-glycerate ⇌ H2O + Phosphoenolpyruvate  (cytosol)
   Genes: BPNJPA_06610 or BPNJPA_13120

2. ATP:pyruvate 2-O-phosphotransferase, EC 2.7.1.40
   H+ + ADP + Phosphoenolpyruvate → Pyruvate + ATP  (cytosol)
   Genes: BPNJPA_08920

3. ATP:pyruvate,water phosphotransferase, EC 2.7.9.2
   Pyruvate + H2O + ATP → 3 H+ + Phosphate + AMP + Phosphoenolpyruvate  (cytosol)

4. GTP:pyruvate 2-O-phosphotransferase, EC 2.7.1.40
   H+ + Phosphoenolpyruvate + GDP → Pyruvate + GTP  (cytosol)
   Genes: BPNJPA_08920

5. CTP:pyruvate 2-O-phosphotransferase, EC 2.7.1.40
   H+ + Phosphoenolpyruvate + CDP → Pyruvate + CTP  (cytosol)
   Genes: BPNJPA_08920

6. CTP:D-fructose-6-phosphate 1-phosphotransferase, EC 2.7.1.11
   CTP + D-fructose-6-phosphate → H+ + CDP + D-fructose-1,6-bisphosphate  (cytosol)
   Genes: BPNJPA_02180 or BPNJPA_02910

7. D-Fructose-1,6-bisphosphate 1-phosphohydrolase, EC 3.1.3.11
   H2O + D-fructose-1,6-bisphosphate → Phosphate + D-fructose-6-phosphate  (cytosol)
   Genes: BPNJPA_10420

8. ATP:D-fructose-6-phosphate 1-phosphotransferase, EC 2.7.1.11
   ATP + D-fructose-6-phosphate → H+ + ADP + D-fructose-1,6-bisphosphate  (cytosol)
   Genes: BPNJPA_02180 or BPNJPA_02910

9. D-fructose-1,6-bisphosphate D-glyceraldehyde-3-phosphate-lyase (glycerone-phosphate-forming), EC 4.1.2.13, 4.1.2.7
   D-fructose-1,6-bisphosphate ⇌ Glycerone-phosphate + Glyceraldehyde3-phosphate  (cytosol)
   Genes: BPNJPA_01230 or BPNJPA_12325

10. D-glyceraldehyde-3-phosphate aldose-ketose-isomerase, EC 5.3.1.1
   Glyceraldehyde3-phosphate ⇌ Glycerone-phosphate  (cytosol)
   Genes: BPNJPA_06125

11. Sedoheptulose 1,7-bisphosphate D-glyceraldehyde-3-phosphate-lyase, EC 4.1.2.13, 4.1.2.7
   Sedoheptulose 1,7-bisphosphate ⇌ Glycerone-phosphate + D-Erythrose4-phosphate  (cytosol)
   Genes: BPNJPA_01230 or BPNJPA_12325

12. D-Fructose 1-phosphate D-glyceraldehyde-3-phosphate-lyase, EC 4.1.2.13, 4.1.2.7
   D-fructose-1-phosphate ⇌ Glycerone-phosphate + D-Glyceraldehyde  (cytosol)
   Genes: BPNJPA_01230 or BPNJPA_12325

13. beta-D-fructose-1,6-bisphosphate D-glyceraldehyde-3-phosphate-lyase (glycerone-phosphate-forming), EC 4.1.2.13, 4.1.2.7
   1,6-di-O-phosphonato-beta-D-fructofuranose ⇌ Glycerone-phosphate + Glyceraldehyde3-phosphate  (cytosol)
   Genes: BPNJPA_01230 or BPNJPA_12325

14. D-Glyceraldehyde-3-phosphate:NAD+ oxidoreductase(phosphorylating), EC 1.2.1.12
   Phosphate + NAD + Glyceraldehyde3-phosphate ⇌ H+ + NADH + 1,3-Bisphospho-D-glycerate  (cytosol)
   Genes: BPNJPA_06115

15. ATP:3-phospho-D-glycerate 1-phosphotransferase, EC 2.7.2.3
   ATP + 3-Phosphoglycerate ⇌ ADP + 1,3-Bisphospho-D-glycerate  (cytosol)
   Genes: BPNJPA_06120

16. UTP:D-fructose-6-phosphate 1-phosphotransferase, EC 2.7.1.11
   UTP + D-fructose-6-phosphate → H+ + UDP + D-fructose-1,6-bisphosphate  (cytosol)
   Genes: BPNJPA_02180 or BPNJPA_02910

17. ITP:D-fructose-6-phosphate 1-phosphotransferase, EC 2.7.1.11
   ITP + D-fructose-6-phosphate → H+ + IDP + D-fructose-1,6-bisphosphate  (cytosol)
   Genes: BPNJPA_02180 or BPNJPA_02910

18. ITP:pyruvate 2-O-phosphotransferase, EC 2.7.1.40
   H+ + Phosphoenolpyruvate + IDP → Pyruvate + ITP  (cytosol)
   Genes: BPNJPA_08920

19. ITP:Sedoheptulose 7-phosphate 1-phosphotransferase, EC 2.7.1.11
   ITP + Sedoheptulose7-phosphate → H+ + IDP + Sedoheptulose 1,7-bisphosphate  (cytosol)
   Genes: BPNJPA_02180 or BPNJPA_02910

20. ITP:D-Tagatose 6-phosphate 1-phosphotransferase, EC 2.7.1.11
   ITP + D-Tagatose 6-phosphate → H+ + IDP + D-Tagatose 1,6-biphosphate  (cytosol)
   Genes: BPNJPA_02180 or BPNJPA_02910

21. ITP:D-fructose-6-phosphate 1-phosphotransferase, EC 2.7.1.11
   ITP + 6-O-phosphonato-beta-D-fructofuranose → H+ + IDP + 1,6-di-O-phosphonato-beta-D-fructofuranose  (cytosol)
   Genes: BPNJPA_02180 or BPNJPA_02910

22. beta-D-Fructose 1,6-bisphosphate 1-phosphohydrolase, EC 3.1.3.11
   H2O + 1,6-di-O-phosphonato-beta-D-fructofuranose → Phosphate + 6-O-phosphonato-beta-D-fructofuranose  (cytosol)
   Genes: BPNJPA_10420

23. CTP:D-fructose-6-phosphate 1-phosphotransferase, EC 2.7.1.11
   CTP + 6-O-phosphonato-beta-D-fructofuranose → H+ + CDP + 1,6-di-O-phosphonato-beta-D-fructofuranose  (cytosol)
   Genes: BPNJPA_02180 or BPNJPA_02910

24. Fructose-bisphosphatase, EC 3.1.3.11
   H2O + 1,6-di-O-phosphonato-beta-D-fructofuranose → Phosphate + D-fructose-6-phosphate  (cytosol)
   Genes: BPNJPA_10420

25. D-glucose-6-phosphate aldose-ketose-isomerase, EC 5.3.1.9
   D-glucose-6-phosphate ⇌ D-fructose-6-phosphate  (cytosol)
   Genes: BPNJPA_03435

26. beta-D-Glucose 6-phosphate ketol-isomerase, EC 5.3.1.9
   beta-D-Glucose 6-phosphate ⇌ D-fructose-6-phosphate  (cytosol)
   Genes: BPNJPA_03435

27. UTP:D-fructose-6-phosphate 1-phosphotransferase, EC 2.7.1.11
   UTP + 6-O-phosphonato-beta-D-fructofuranose → H+ + UDP + 1,6-di-O-phosphonato-beta-D-fructofuranose  (cytosol)
   Genes: BPNJPA_02180 or BPNJPA_02910

28. alpha-D-Glucose 6-phosphate ketol-isomerase, EC 5.3.1.9
   6-O-phosphonato-alpha-D-glucopyranose ⇌ 6-O-phosphonato-beta-D-fructofuranose  (cytosol)
   Genes: BPNJPA_03435

29. ATP:D-fructose-6-phosphate 1-phosphotransferase, EC 2.7.1.11
   ATP + 6-O-phosphonato-beta-D-fructofuranose → H+ + ADP + 1,6-di-O-phosphonato-beta-D-fructofuranose  (cytosol)
   Genes: BPNJPA_02180 or BPNJPA_02910

30. CTP:Sedoheptulose 7-phosphate 1-phosphotransferase, EC 2.7.1.11
   CTP + Sedoheptulose7-phosphate → H+ + CDP + Sedoheptulose 1,7-bisphosphate  (cytosol)
   Genes: BPNJPA_02180 or BPNJPA_02910

31. CTP:D-Tagatose 6-phosphate 1-phosphotransferase, EC 2.7.1.11
   CTP + D-Tagatose 6-phosphate → H+ + CDP + D-Tagatose 1,6-biphosphate  (cytosol)
   Genes: BPNJPA_02180 or BPNJPA_02910

32. UTP:pyruvate 2-O-phosphotransferase, EC 2.7.1.40
   H+ + UDP + Phosphoenolpyruvate → Pyruvate + UTP  (cytosol)
   Genes: BPNJPA_08920

33. UTP:Sedoheptulose 7-phosphate 1-phosphotransferase, EC 2.7.1.11
   UTP + Sedoheptulose7-phosphate → H+ + UDP + Sedoheptulose 1,7-bisphosphate  (cytosol)
   Genes: BPNJPA_02180 or BPNJPA_02910

34. UTP:D-Tagatose 6-phosphate 1-phosphotransferase, EC 2.7.1.11
   UTP + D-Tagatose 6-phosphate → H+ + UDP + D-Tagatose 1,6-biphosphate  (cytosol)
   Genes: BPNJPA_02180 or BPNJPA_02910

35. dATP:pyruvate 2-O-phosphotransferase, EC 2.7.1.40
   H+ + Phosphoenolpyruvate + dADP → Pyruvate + dATP  (cytosol)
   Genes: BPNJPA_08920

36. dGTP:pyruvate 2-O-phosphotransferase, EC 2.7.1.40
   H+ + Phosphoenolpyruvate + dGDP → Pyruvate + dGTP  (cytosol)
   Genes: BPNJPA_08920

37. NTP:pyruvate O2-phosphotransferase, EC 2.7.1.40
   H+ + Phosphoenolpyruvate + NDP → Pyruvate + NTP  (cytosol)
   Genes: BPNJPA_08920

38. 2,3-bisphospho-D-glycerate 2-phosphohydrolase, EC 5.4.2.11, 3.1.3.13
   H2O + DPG → 2 H+ + Phosphate + 3-Phosphoglycerate  (cytosol)
   Genes: BPNJPA_10385

39. 2-Phospho-D-glycerate 2,3-phosphomutase, EC 5.4.2.12
   2-Phospho-D-glycerate ⇌ 3-Phosphoglycerate  (cytosol)
   Genes: BPNJPA_06155 or BPNJPA_10385

40. ATP:Sedoheptulose 7-phosphate 1-phosphotransferase, EC 2.7.1.11
   ATP + Sedoheptulose7-phosphate → H+ + ADP + Sedoheptulose 1,7-bisphosphate  (cytosol)
   Genes: BPNJPA_02180 or BPNJPA_02910

41. alpha-D-Glucose 6-phosphate ketol-isomerase, EC 5.3.1.9
   D-glucose-6-phosphate ⇌ beta-D-Glucose 6-phosphate  (cytosol)
   Genes: BPNJPA_03435

42. ATP:D-tagatose-6-phosphate 1-phosphotransferase, EC 2.7.1.11
   ATP + D-Tagatose 6-phosphate → H+ + ADP + D-Tagatose 1,6-biphosphate  (cytosol)
   Genes: BPNJPA_02180 or BPNJPA_02910 or BPNJPA_05900

43. 3-Phospho-D-erythronate hydro-lyase, EC 4.2.1.11
   3-Phospho-D-erythronate ⇌ H2O + Phosphoenol-4-deoxy-3-tetrulosonate  (cytosol)
   Genes: BPNJPA_06610 or BPNJPA_13120

Subsystem: glycolysis I (from glucose 6-phosphate)